Model Exported from COBRA Toolbox (emilpaulitz/PCM): porphyrin and chlorophyll metabolism
Organism: an organism or community that the file does not name
65 reactions and 29 genes.

reaction | equation | compartment | EC | gene rule | PMID
CPPGO_h_EXP_1: coproporphyrinogen III oxidase d0 | O2, oxygen + 2 H+, proton + Coproporphyrinogen_III + 0.639149 prot_G00359 => 2 H2O, water + Protoporphyrinogen_IX + 2 CO2, carbon dioxide | chloroplast | 1.3.3.3 | ATCol_0_1G12320 | -
Chlase_h1: chlorophyllase | H2O, water + [PR010401] Chlorophyll_a + 49.1399 prot_G01432 => H+, proton + Chlorophyllide a + [PR010401] Phytol | chloroplast | 3.1.1.14 | ATCol_0_5G21110 | -
CPPGO_h_EXP_2: coproporphyrinogen III oxidase d0 | O2, oxygen + 2 H+, proton + Coproporphyrinogen_III + 0.59342 prot_G00936 => 2 H2O, water + Protoporphyrinogen_IX + 2 CO2, carbon dioxide | chloroplast | 1.3.3.3 | ATCol_0_4G18080 | -
Chlase_h2: chlorophyllase | H2O, water + [PR010401] Chlorophyll_b + 49.1399 prot_G01432 => 2 H+, proton + Chlorophyllide_b + [PR010401] Phytol | chloroplast | 3.1.1.14 | ATCol_0_5G21110 | -
ChlPLbR_h3_REV: chlorophyllide_b_reductase_d0 (reversible) | NADH + H+, proton + Chlorophyllide_b + 0.00325357 prot_G01195 => 7(1)-Hydroxychlorophyllide_a + NAD+ | chloroplast | 1.1.1.294 | ATCol_0_5G13530 | -
ChlPLbR_h3: chlorophyllide b reductase d0 | 7(1)-Hydroxychlorophyllide_a + NAD+ + 20.5354 prot_G01195 => NADH + H+, proton + Chlorophyllide_b | chloroplast | 1.1.1.294 | ATCol_0_5G13530 | -
ChlPLbR_h4_REV: chlorophyllide_b_reductase_d0 (reversible) | NADPH + H+, proton + Chlorophyllide_b + 17.682 prot_G01195 => NADP+ + 7(1)-Hydroxychlorophyllide_a | chloroplast | 1.1.1.294 | ATCol_0_5G13530 | -
ChlPLbR_h4: chlorophyllide b reductase d0 | NADP+ + 7(1)-Hydroxychlorophyllide_a + 11.3678 prot_G01195 => NADPH + H+, proton + Chlorophyllide_b | chloroplast | 1.1.1.294 | ATCol_0_5G13530 | -
ChlS_h1: chlorophyll synthase | H+, proton + Chlorophyllide a + [PR010401] Phytyl_diphosphate + 0.00490092 prot_G00740 => Diphosphate, Pyrophosphate + [PR010401] Chlorophyll_a | chloroplast | 2.5.1.62 | ATCol_0_3G45990 | -
ChlS_h1_REV: chlorophyll synthase (reversible) | Diphosphate, Pyrophosphate + [PR010401] Chlorophyll_a + 0.00490092 prot_G00740 => H+, proton + Chlorophyllide a + [PR010401] Phytyl_diphosphate | chloroplast | 2.5.1.62 | ATCol_0_3G45990 | -
ChlS_h2: chlorophyll synthase | 2 H+, proton + [PR010401] Phytyl_diphosphate + Chlorophyllide_b + 0.00490092 prot_G00740 => Diphosphate, Pyrophosphate + [PR010401] Chlorophyll_b | chloroplast | 2.5.1.62 | ATCol_0_3G45990 | -
ChlS_h2_REV: chlorophyll synthase (reversible) | Diphosphate, Pyrophosphate + [PR010401] Chlorophyll_b + 0.00490092 prot_G00740 => 2 H+, proton + [PR010401] Phytyl_diphosphate + Chlorophyllide_b | chloroplast | 2.5.1.62 | ATCol_0_3G45990 | -
Chlase_h1_REV: chlorophyllase (reversible) | H+, proton + Chlorophyllide a + [PR010401] Phytol + 49.1399 prot_G01432 => H2O, water + [PR010401] Chlorophyll_a | chloroplast | 3.1.1.14 | ATCol_0_5G21110 | -
MgPPL_h_EXP_1: Mg-protoporphyrin IX magnesio-lyase d0 | H2O, water + Adenosine 5-triphosphate + Magnesium_cation + Protoporphyrin + 643.889 prot_G00197 + 357.426 prot_G00960 + 1190.72 prot_G01488 => Adenosine 5-diphosphate + Orthophosphate + 3 H+, proton + Magnesium_protoporphyrin | chloroplast | 6.6.1.1 | ATCol_0_1G17120 and ATCol_0_4G30070 and ATCol_0_5G20950 | -
MgPPL_h_REV_EXP_1: Mg-protoporphyrin_IX_magnesio-lyase_d0 (reversible) | Adenosine 5-diphosphate + Orthophosphate + 3 H+, proton + Magnesium_protoporphyrin + 643.889 prot_G00197 + 357.426 prot_G00960 + 1190.72 prot_G01488 => H2O, water + Adenosine 5-triphosphate + Magnesium_cation + Protoporphyrin | chloroplast | 6.6.1.1 | ATCol_0_1G17120 and ATCol_0_4G30070 and ATCol_0_5G20950 | -
MgPPL_h_EXP_2: Mg-protoporphyrin IX magnesio-lyase d0 | H2O, water + Adenosine 5-triphosphate + Magnesium_cation + Protoporphyrin + 643.889 prot_G00197 + 356.833 prot_G01333 + 1190.72 prot_G01488 => Adenosine 5-diphosphate + Orthophosphate + 3 H+, proton + Magnesium_protoporphyrin | chloroplast | 6.6.1.1 | ATCol_0_1G17120 and ATCol_0_5G20950 and ATCol_0_5G44000 | -
MgPPL_h_REV_EXP_2: Mg-protoporphyrin_IX_magnesio-lyase_d0 (reversible) | Adenosine 5-diphosphate + Orthophosphate + 3 H+, proton + Magnesium_protoporphyrin + 643.889 prot_G00197 + 356.833 prot_G01333 + 1190.72 prot_G01488 => H2O, water + Adenosine 5-triphosphate + Magnesium_cation + Protoporphyrin | chloroplast | 6.6.1.1 | ATCol_0_1G17120 and ATCol_0_5G20950 and ATCol_0_5G44000 | -
R00078_REV_EXP_1: Fe(II):oxygen oxidoreductase; (reversible) | 2 H2O, water + 4 Fe3+ + 0.364046 prot_Q9S756 => O2, oxygen + 4 H+, proton + 4 Fe2+ | chloroplast | 1.16.3.1 | At2g40300 | -
MgPPOR_h1: magnesium-protoporphyrin IX monomethyl ester (oxidative) cyclase | NADPH + O2, oxygen + H+, proton + Magnesium protoporphyrin monomethyl ester + 1.24699 prot_G00697 => H2O, water + NADP+ + 13(1)-Hydroxy-magnesium-protoporphyrin IX 13-monomethyl ester | chloroplast | 1.14.13.81 | ATCol_0_3G50690 | -
R00078_REV_EXP_2: Fe(II):oxygen oxidoreductase; (reversible) | 2 H2O, water + 4 Fe3+ + 0.355882 prot_Q9SRL5 => O2, oxygen + 4 H+, proton + 4 Fe2+ | chloroplast | 1.16.3.1 | At3g11050 | -
MgPPOR_h2: magnesium-protoporphyrin IX monomethyl ester (oxidative) cyclase | NADPH + O2, oxygen + H+, proton + 13(1)-Hydroxy-magnesium-protoporphyrin IX 13-monomethyl ester + 1.24699 prot_G00697 => 2 H2O, water + NADP+ + 13(1)-Oxo-magnesium-protoporphyrin IX 13-monomethyl ester | chloroplast | 1.14.13.81 | ATCol_0_3G50690 | -
R00078_REV_EXP_3: Fe(II):oxygen oxidoreductase; (reversible) | 2 H2O, water + 4 Fe3+ + 0.361638 prot_Q9LYN2 => O2, oxygen + 4 H+, proton + 4 Fe2+ | chloroplast | 1.16.3.1 | At3g56090 | -
MgPPOR_h3: magnesium-protoporphyrin IX monomethyl ester (oxidative) cyclase | NADPH + O2, oxygen + 13(1)-Oxo-magnesium-protoporphyrin IX 13-monomethyl ester + 1.24699 prot_G00697 => 2 H2O, water + NADP+ + Divinylprotochlorophyllide | chloroplast | 1.14.13.81 | ATCol_0_3G50690 | -
R00078_REV_EXP_4: Fe(II):oxygen oxidoreductase; (reversible) | 2 H2O, water + 4 Fe3+ + 0.353373 prot_Q39101 => O2, oxygen + 4 H+, proton + 4 Fe2+ | chloroplast | 1.16.3.1 | At5g01600 | -
R00078_EXP_1: Fe(II):oxygen oxidoreductase; | O2, oxygen + 4 H+, proton + 4 Fe2+ + 2.0623 prot_Q9S756 => 2 H2O, water + 4 Fe3+ | chloroplast | 1.16.3.1 | At2g40300 | -
UBIS_h: uroporphyrinogen I synthetase d0 | H2O, water + 4 Porphobilinogen + 37.9278 prot_G01336 => Hydroxymethylbilane + 4 Ammonia | chloroplast | 2.5.1.61 | ATCol_0_5G16620 | -
UROS_h: URO-synthase_d0 | Hydroxymethylbilane + 0.448643 prot_standard => H2O, water + Uroporphyrinogen_III | chloroplast | 4.2.1.75 | - | -
UROS_h_REV: URO-synthase_d0 (reversible) | H2O, water + Uroporphyrinogen_III + 0.448643 prot_standard => Hydroxymethylbilane | chloroplast | 4.2.1.75 | - | -
UPPD_h_EXP_1: uroporphyrinogen III decarboxylase d0 | 4 H+, proton + Uroporphyrinogen_III + 31.9444 prot_G00514 => Coproporphyrinogen_III + 4 CO2, carbon dioxide | chloroplast | 4.1.1.37 | ATCol_0_2G44900 | -
UPPD_h_EXP_2: uroporphyrinogen III decarboxylase d0 | 4 H+, proton + Uroporphyrinogen_III + 33.9064 prot_G00836 => Coproporphyrinogen_III + 4 CO2, carbon dioxide | chloroplast | 4.1.1.37 | ATCol_0_3G23460 | -
R00078_EXP_2: Fe(II):oxygen oxidoreductase; | O2, oxygen + 4 H+, proton + 4 Fe2+ + 2.01606 prot_Q9SRL5 => 2 H2O, water + 4 Fe3+ | chloroplast | 1.16.3.1 | At3g11050 | -
R00078_EXP_3: Fe(II):oxygen oxidoreductase; | O2, oxygen + 4 H+, proton + 4 Fe2+ + 2.04866 prot_Q9LYN2 => 2 H2O, water + 4 Fe3+ | chloroplast | 1.16.3.1 | At3g56090 | -
R00078_EXP_4: Fe(II):oxygen oxidoreductase; | O2, oxygen + 4 H+, proton + 4 Fe2+ + 2.00185 prot_Q39101 => 2 H2O, water + 4 Fe3+ | chloroplast | 1.16.3.1 | At5g01600 | -
R03222: protoporphyrinogen-IX:oxygen oxidoreductase | 3 O2, oxygen + Protoporphyrinogen_IX + 2.22153 prot_G01022 => 3 Hydrogen peroxide + Protoporphyrin | chloroplast | 1.3.3.4 | ATCol_0_4G16500 | -
R00310_EXP_1: protoheme ferro-lyase (protoporphyrin-forming) | Protoporphyrin + Fe2+ + 183.091 prot_O04921 => Heme + 2 H+, proton | chloroplast | 4.98.1.1 | At2g30390 | -
R00310_REV_EXP_1: protoheme ferro-lyase (protoporphyrin-forming) (reversible) | Heme + 2 H+, proton + 0.0271164 prot_O04921 => Protoporphyrin + Fe2+ | chloroplast | 4.98.1.1 | At2g30390 | -
R00310_EXP_2: protoheme ferro-lyase (protoporphyrin-forming) | Protoporphyrin + Fe2+ + 40.071 prot_P42043 => Heme + 2 H+, proton | chloroplast | 4.98.1.1 | At5g26030 | -
R00310_REV_EXP_2: protoheme ferro-lyase (protoporphyrin-forming) (reversible) | Heme + 2 H+, proton + 0.02492 prot_P42043 => Protoporphyrin + Fe2+ | chloroplast | 4.98.1.1 | At5g26030 | -
Chlase_h2_REV: chlorophyllase (reversible) | 2 H+, proton + Chlorophyllide_b + [PR010401] Phytol + 49.1399 prot_G01432 => H2O, water + [PR010401] Chlorophyll_b | chloroplast | 3.1.1.14 | ATCol_0_5G21110 | -
ChlPLbR_h1_REV: chlorophyllide_b_reductase_d0 (reversible) | NADH + [PR010401] Chlorophyll_b + 0.00325357 prot_G01195 => 7(1)-Hydroxychlorophyll_a + NAD+ | chloroplast | 1.1.1.294 | ATCol_0_5G13530 | -
ChlPLbR_h1: chlorophyllide b reductase d0 | 7(1)-Hydroxychlorophyll_a + NAD+ + 20.5354 prot_G01195 => NADH + [PR010401] Chlorophyll_b | chloroplast | 1.1.1.294 | ATCol_0_5G13530 | -
ChlPLbR_h2_REV: chlorophyllide_b_reductase_d0 (reversible) | NADPH + [PR010401] Chlorophyll_b + 17.682 prot_G01195 => NADP+ + 7(1)-Hydroxychlorophyll_a | chloroplast | 1.1.1.294 | ATCol_0_5G13530 | -
ChlPLbR_h2: chlorophyllide b reductase d0 | NADP+ + 7(1)-Hydroxychlorophyll_a + 11.3678 prot_G01195 => NADPH + [PR010401] Chlorophyll_b | chloroplast | 1.1.1.294 | ATCol_0_5G13530 | -
R03845_REV_EXP_1: Chlorophyllide-a:NADP+ 7,8-oxidoreductase (reversible) | NADPH + H+, proton + Protochlorophyllide + 60.7879 prot_G01034 => NADP+ + Chlorophyllide a | chloroplast | 1.3.1.33 | ATCol_0_4G38770 | -
R03845_EXP_1: Chlorophyllide-a:NADP+ 7,8-oxidoreductase | NADP+ + Chlorophyllide a + 172.931 prot_G01034 => NADPH + H+, proton + Protochlorophyllide | chloroplast | 1.3.1.33 | ATCol_0_4G38770 | -
R03845_REV_EXP_2: Chlorophyllide-a:NADP+ 7,8-oxidoreductase (reversible) | NADPH + H+, proton + Protochlorophyllide + 61.5135 prot_G01295 => NADP+ + Chlorophyllide a | chloroplast | 1.3.1.33 | ATCol_0_5G51760 | -
R03845_EXP_2: Chlorophyllide-a:NADP+ 7,8-oxidoreductase | NADP+ + Chlorophyllide a + 174.995 prot_G01295 => NADPH + H+, proton + Protochlorophyllide | chloroplast | 1.3.1.33 | ATCol_0_5G51760 | -
R04109: L-glutamate-semialdehyde: NADP+ oxidoreductase(L-glutamyl-tRNA(Glu)-forming) | NADPH + H+, proton + L-Glutamyl-tRNA(Glu) + 91.1352 prot_G00477 => NADP+ + S-4-Amino-5-oxopentanoate + tRNA(Glu) | chloroplast | 1.2.1.70 | ATCol_0_2G36030 | -
R02272_EXP_1: (S)-4-Amino-5-oxopentanoate 4,5-aminomutase | S-4-Amino-5-oxopentanoate + 12.1655 prot_G00629 => 5-Aminolevulinate | chloroplast | 5.4.3.8 | ATCol_0_3G43140 | -
PPBS_h: porphobilinogen synthase | 2 5-Aminolevulinate + 0.671394 prot_G00174 => 2 H2O, water + H+, proton + Porphobilinogen | chloroplast | 4.2.1.24 | ATCol_0_1G60920 | -
R06272_REV: chlorophyllide-a:NADP+ oxidoreductase (reversible) | NADP+ + H+, proton + Chlorophyllide a + 3.00781 prot_G01224 => NADPH + Divinyl chlorophyllide a | chloroplast | 1.3.1.75 | ATCol_0_5G25630 | -
R06272: chlorophyllide-a:NADP+ oxidoreductase | NADPH + Divinyl chlorophyllide a + 1.95861 prot_G01224 => NADP+ + H+, proton + Chlorophyllide a | chloroplast | 1.3.1.75 | ATCol_0_5G25630 | -
R06286_REV_EXP_1: chlorophyllide-a:NADP+ 7,8-oxidoreductase (reversible) | NADPH + 3 H+, proton + Divinylprotochlorophyllide + 172.931 prot_G01034 => NADP+ + Divinyl chlorophyllide a | chloroplast | 1.3.1.33 | ATCol_0_4G38770 | -
R06286_EXP_1: chlorophyllide-a:NADP+ 7,8-oxidoreductase | NADP+ + Divinyl chlorophyllide a + 172.931 prot_G01034 => NADPH + 3 H+, proton + Divinylprotochlorophyllide | chloroplast | 1.3.1.33 | ATCol_0_4G38770 | -
R06286_REV_EXP_2: chlorophyllide-a:NADP+ 7,8-oxidoreductase (reversible) | NADPH + 3 H+, proton + Divinylprotochlorophyllide + 174.995 prot_G01295 => NADP+ + Divinyl chlorophyllide a | chloroplast | 1.3.1.33 | ATCol_0_5G51760 | -
R06286_EXP_2: chlorophyllide-a:NADP+ 7,8-oxidoreductase | NADP+ + Divinyl chlorophyllide a + 174.995 prot_G01295 => NADPH + 3 H+, proton + Divinylprotochlorophyllide | chloroplast | 1.3.1.33 | ATCol_0_5G51760 | -
R06896: chlorophyllide-a:NADP+ oxidoreductase | NADPH + H+, proton + Divinylprotochlorophyllide + 1.95861 prot_G01224 => NADP+ + Protochlorophyllide | chloroplast | 1.3.1.75 | ATCol_0_5G25630 | -
R08203: chlorophyllide-a,NADPH:oxygen 7(1)-oxidoreductase (hydroxylating) | NADPH + O2, oxygen + H+, proton + Chlorophyllide a + 1.13644 prot_G00269 => H2O, water + NADP+ + 7(1)-Hydroxychlorophyllide_a | chloroplast | 1.14.13.122 | ATCol_0_1G41950 | -
R08204: 7(1)-hydroxychlorophyllide-a,NADPH:oxygen 7(1)-oxidoreductase | NADPH + O2, oxygen + H+, proton + 7(1)-Hydroxychlorophyllide_a + 1.13644 prot_G00269 => 2 H2O, water + NADP+ + Chlorophyllide_b | chloroplast | 1.14.13.122 | ATCol_0_1G41950 | -
R10080: chlorophyllide-a oxygenase | 2 NADPH + 2 O2, oxygen + 2 H+, proton + Chlorophyllide a + 1.13644 prot_G00269 => 3 H2O, water + 2 NADP+ + Chlorophyllide_b | chloroplast | 1.14.13.122 | ATCol_0_1G41950 | -
R02272_EXP_2: (S)-4-Amino-5-oxopentanoate 4,5-aminomutase | S-4-Amino-5-oxopentanoate + 12.2216 prot_G01481 => 5-Aminolevulinate | chloroplast | 5.4.3.8 | ATCol_0_5G60520 | -
R04109_REV: L-glutamate-semialdehyde: NADP+ oxidoreductase(L-glutamyl-tRNA(Glu)-forming) (reversible) | NADP+ + S-4-Amino-5-oxopentanoate + 91.1352 prot_G00477 + tRNA(Glu) => NADPH + H+, proton + L-Glutamyl-tRNA(Glu) | chloroplast | 1.2.1.70 | ATCol_0_2G36030 | -
GtRNAS_h: glutamate-tRNA synthetase | Adenosine 5-triphosphate + Glutamate + 0.448643 prot_standard + tRNA(Glu) => Adenosine 5-monophosphate + Diphosphate, Pyrophosphate + L-Glutamyl-tRNA(Glu) | chloroplast | 6.1.1.17 | - | -
R04237: S-adenosyl-L-methionine:magnesium-protoporphyrin-IX O-methyltransferase | Magnesium_protoporphyrin + S-Adenosylmethionine + 55.8611 prot_G01064 => Magnesium protoporphyrin monomethyl ester + Adenosylhomocysteine | chloroplast | 2.1.1.11 | ATCol_0_4G36430 | -
R04237_REV: S-adenosyl-L-methionine:magnesium-protoporphyrin-IX O-methyltransferase (reversible) | Magnesium protoporphyrin monomethyl ester + Adenosylhomocysteine + 55.8611 prot_G01064 => Magnesium_protoporphyrin + S-Adenosylmethionine | chloroplast | 2.1.1.11 | ATCol_0_4G36430 | -